One subsystem of AGORA2 Salmonella enterica subsp enterica serovar Agona str 41 E 09, a genome-scale metabolic model of Salmonella enterica subsp enterica serovar Agona str 41 E 09, version 2.01: 3 reactions and 4 genes.

reaction | equation | compartment | EC | gene rule | PMID
Se-Adenosylselenohomocysteine Hydrolase | H2O + Se-Adenosylselenohomocysteine → Adenosine + Selenohomocysteine | cytosol | 3.3.1.1 | WP_001007164.1 | -
Selenophosphate Synthase | ATP + H2O + Selenide → AMP + phosphate + Selenophosphate | cytosol | 2.7.9.3 | SA41_RS12760 or WP_000434528.1 | -
selenocysteine synthase | Selenophosphate + L-Seryl-tRNA(Sec) → H+ + phosphate + L-Selenocysteinyl-tRNA(Sec) | cytosol | 2.9.1.1 | WP_000933973.1 | -

Subsystem: Selenoamino acid metabolism